iJN746 (federatedcloud/DouglasMetabolicModels): Homogentisate Pathway
Organism: Pseudomonas putida KT2440
7 reactions and 8 genes.

- 3 4 Hydroxyphenyl pyruvate + O2 -> CO2 + Homogentisate in the cytosol. 4 Hydroxyphenylpyruvateoxygen oxidoreductase (EC 1.13.11.27), encoded by PP_3433.
- Homogentisate + O2 -> 4 Maleylacetoacetate + H in the cytosol. Homogentisateoxygen 1 2 oxidoreductase decyclizing (EC 1.13.11.5), encoded by PP_4621.
- 4 Maleylacetoacetate -> 4 Fumarylacetoacetate in the cytosol. maleylacetoacetate isomerase (EC 5.2.1.2), encoded by PP_4619.
- 4 Fumarylacetoacetate + H2O -> Acetoacetate + Fumarate + H in the cytosol. fumarylacetoacetase (EC 3.7.1.2), encoded by PP_4620.
- 6 7 Dihydrobiopterin + H + Nicotinamide adenine dinucleotide reduced -> Nicotinamide adenine dinucleotide + Tetrahydrobiopterin in the cytosol. 6 7 dihydropteridine reductase (EC 1.5.1.34), encoded by PP_2432.
- O2 + L Phenylalanine + Tetrahydrobiopterin -> 6 7 Dihydrobiopterin + H2O + L Tyrosine in the cytosol. L Phenylalanine tetrahydrobiopterinoxygen oxidoreductase 4 hydroxylating (EC 1.14.16.1), encoded by PP_4490.
- 2 Oxoglutarate + L Tyrosine <-> 3 4 Hydroxyphenyl pyruvate + L Glutamate in the cytosol. tyrosine transaminase (EC 2.6.1.5), encoded by PP_1972 or PP_3590.

Genes: PP_3433, PP_2432, PP_4620, PP_4621, PP_4619, PP_4490, PP_1972, PP_3590